Phenylobacterium-zucineum (paromita98/RECONSTRUCTION-OF-GENOME-SCALE-METABOLIC-MODEL): L-alanine biosynthesis I
Organism: Phenylobacterium zucineum
4 reactions and 3 genes.

reaction | equation | compartment | EC | gene rule | PMID
rxn00806_c0: L-Leucine:2-oxoglutarate aminotransferase | 2-Oxoglutarate + L-Leucine <=> L-Glutamate + 4MOP | cytosol | 2.6.1.42 | NC_011144_1_2259604_2258531 or NC_011144_1_2675833_2674814 | -
rxn00903_c0: L-Valine:2-oxoglutarate aminotransferase | 2-Oxoglutarate + L-Valine <=> L-Glutamate + 3-Methyl-2-oxobutanoate | cytosol | 2.6.1.42 | NC_011144_1_2259604_2258531 or NC_011144_1_2675833_2674814 | -
rxn01575_c0: L-Isoleucine:2-oxoglutarate aminotransferase | 2-Oxoglutarate + L-Isoleucine <=> L-Glutamate + 3MOP | cytosol | 2.6.1.42 | NC_011144_1_2259604_2258531 or NC_011144_1_2675833_2674814 | -
rxn00904_c0: L-Valine:pyruvate aminotransferase | Pyruvate + L-Valine <=> L-Alanine + 3-Methyl-2-oxobutanoate | cytosol | 2.6.1.66 | NC_011144_1_802108_803223 | -